Biosynthesis of nucleotide sugars - Klebsiella michiganensis HKOPL1
KEGG pathway koy01250
Organism: Klebsiella michiganensis HKOPL1 (Prokaryotes > Bacteria > Enterobacteria > Klebsiella)
Projected from a reference pathway through KEGG orthologs, so not all of it need apply to this organism.
Class: Pathway map

[UDP-MurNAc biosynthesis, Fru-6P => UDP-MurNAc (module M00995, complete in this genome)]
1) D-Fructose 6-phosphate => D-Glucosamine 6-phosphate. L-Glutamine + D-Fructose 6-phosphate <=> L-Glutamate + D-Glucosamine 6-phosphate (R00768, EC 2.6.1.16). Catalysed by glutamine---fructose-6-phosphate transaminase (isomerizing): J415_03060.
2) D-Glucosamine 6-phosphate => alpha-D-Glucosamine 1-phosphate. alpha-D-Glucosamine 1-phosphate <=> D-Glucosamine 6-phosphate (R02060, EC 5.4.2.10). Catalysed by phosphoglucosamine mutase: glmM (J415_06075).
3) alpha-D-Glucosamine 1-phosphate => N-Acetyl-alpha-D-glucosamine 1-phosphate. Acetyl-CoA + alpha-D-Glucosamine 1-phosphate <=> CoA + N-Acetyl-alpha-D-glucosamine 1-phosphate (R05332, EC 2.3.1.157). Catalysed by bifunctional UDP-N-acetylglucosamine pyrophosphorylase / glucosamine-1-phosphate N-acetyltransferase: glmU (J415_03055).
4) N-Acetyl-alpha-D-glucosamine 1-phosphate => UDP-N-acetyl-alpha-D-glucosamine. UTP + N-Acetyl-alpha-D-glucosamine 1-phosphate <=> Diphosphate + UDP-N-acetyl-alpha-D-glucosamine (R00416, EC 2.7.7.23). Catalysed by bifunctional UDP-N-acetylglucosamine pyrophosphorylase / glucosamine-1-phosphate N-acetyltransferase: glmU.
5) UDP-N-acetyl-alpha-D-glucosamine => UDP-N-acetyl-3-(1-carboxyvinyl)-D-glucosamine. Phosphoenolpyruvate + UDP-N-acetyl-alpha-D-glucosamine <=> UDP-N-acetyl-3-(1-carboxyvinyl)-D-glucosamine + Orthophosphate (R00660, EC 2.5.1.7). Catalysed by UDP-N-acetylglucosamine 1-carboxyvinyltransferase: J415_06010.
6) UDP-N-acetyl-3-(1-carboxyvinyl)-D-glucosamine => UDP-N-acetylmuramate. UDP-N-acetylmuramate + NAD+ <=> UDP-N-acetyl-3-(1-carboxyvinyl)-D-glucosamine + NADH + H+ (R03191, EC 1.3.1.98). Catalysed by UDP-N-acetylmuramate dehydrogenase: murB (J415_01885). Alternatively: UDP-N-acetylmuramate + NADP+ <=> UDP-N-acetyl-3-(1-carboxyvinyl)-D-glucosamine + NADPH + H+ (R03192, EC 1.3.1.98). Catalysed by UDP-N-acetylmuramate dehydrogenase: murB.

[ADP-LDmanHep biosynthesis, sedoheptulose-7P => ADP-LDmanHep (module M00064, complete in this genome)]
1) Sedoheptulose 7-phosphate <=> D-glycero-beta-D-manno-Heptose 7-phosphate (R05645, EC 5.3.1.28). Catalysed by D-sedoheptulose 7-phosphate isomerase: gmhA (J415_26025).
2) D-glycero-beta-D-manno-Heptose 7-phosphate => D-glycero-beta-D-manno-Heptose 1,7-bisphosphate. ATP + D-glycero-beta-D-manno-Heptose 7-phosphate <=> ADP + D-glycero-beta-D-manno-Heptose 1,7-bisphosphate (R05646, EC 2.7.1.167). Catalysed by D-beta-D-heptose 7-phosphate kinase / D-beta-D-heptose 1-phosphate adenosyltransferase: J415_06725.
3) D-glycero-beta-D-manno-Heptose 1,7-bisphosphate => D-glycero-beta-D-manno-Heptose 1-phosphate. D-glycero-beta-D-manno-Heptose 1,7-bisphosphate + H2O <=> D-glycero-beta-D-manno-Heptose 1-phosphate + Orthophosphate (R05647, EC 3.1.3.82). Catalysed by D-glycero-D-manno-heptose 1,7-bisphosphate phosphatase: J415_26100.
4) D-glycero-beta-D-manno-Heptose 1-phosphate => ADP-D-glycero-beta-D-manno-heptose. ATP + D-glycero-beta-D-manno-Heptose 1-phosphate <=> Diphosphate + ADP-D-glycero-beta-D-manno-heptose (R05644, EC 2.7.7.70). Catalysed by D-beta-D-heptose 7-phosphate kinase / D-beta-D-heptose 1-phosphate adenosyltransferase: J415_06725.
5) ADP-D-glycero-beta-D-manno-heptose <=> ADP-L-glycero-beta-D-manno-heptose (R05176, EC 5.1.3.20). Catalysed by ADP-L-glycero-D-manno-heptose 6-epimerase: rfaD (J415_03900).

[CMP-KDO biosynthesis, ribulose-5P => CMP-KDO (module M00063, complete in this genome)]
1) D-Ribulose 5-phosphate => D-Arabinose 5-phosphate. D-Arabinose 5-phosphate <=> D-Ribulose 5-phosphate (R01530, EC 5.3.1.13). Catalysed by arabinose-5-phosphate isomerase: J415_05970.
2) D-Arabinose 5-phosphate => 3-Deoxy-D-manno-octulosonate 8-phosphate. 3-Deoxy-D-manno-octulosonate 8-phosphate + Orthophosphate <=> Phosphoenolpyruvate + D-Arabinose 5-phosphate + H2O (R03254, EC 2.5.1.55). Catalysed by 2-dehydro-3-deoxyphosphooctonate aldolase (KDO 8-P synthase): J415_14480.
3) 3-Deoxy-D-manno-octulosonate 8-phosphate => 3-Deoxy-D-manno-octulosonate. 3-Deoxy-D-manno-octulosonate 8-phosphate + H2O <=> 3-Deoxy-D-manno-octulosonate + Orthophosphate (R03350, EC 3.1.3.45). Catalysed by 3-deoxy-D-manno-octulosonate 8-phosphate phosphatase (KDO 8-P phosphatase): J415_05965.
4) 3-Deoxy-D-manno-octulosonate => CMP-3-deoxy-D-manno-octulosonate. CTP + 3-Deoxy-D-manno-octulosonate <=> Diphosphate + CMP-3-deoxy-D-manno-octulosonate (R03351, EC 2.7.7.38). Catalysed by 3-deoxy-manno-octulosonate cytidylyltransferase (CMP-KDO synthetase): J415_21550.

[dTDP-L-Rha biosynthesis, Glc-1P => dTDP-L-Rha (module M00793, complete in this genome)]
1) D-Glucose 1-phosphate => dTDP-glucose. dTTP + D-Glucose 1-phosphate <=> Diphosphate + dTDP-glucose (R02328, EC 2.7.7.24). Catalysed by glucose-1-phosphate thymidylyltransferase: J415_12455.
2) dTDP-glucose => dTDP-4-oxo-6-deoxy-D-glucose. dTDP-glucose <=> dTDP-4-oxo-6-deoxy-D-glucose + H2O (R06513, EC 4.2.1.46). Catalysed by dTDP-glucose 4,6-dehydratase: J415_12450.
3) dTDP-4-oxo-6-deoxy-D-glucose <=> dTDP-4-dehydro-beta-L-rhamnose (R06514, EC 5.1.3.13). Catalysed by dTDP-4-dehydrorhamnose 3,5-epimerase: J415_12465.
4) dTDP-4-dehydro-beta-L-rhamnose => dTDP-L-rhamnose. dTDP-L-rhamnose + NADP+ <=> dTDP-4-dehydro-beta-L-rhamnose + NADPH + H+ (R02777, EC 1.1.1.133). Catalysed by dTDP-4-dehydrorhamnose reductase: J415_12460.

[dTDP-D-Fuc4NAc biosynthesis, Glc-1P => dTDP-D-Fuc4NAc (module M01025, complete in this genome)]
1) D-Glucose 1-phosphate => dTDP-glucose. Reaction R02328 (J415_12455), as in step 1 of module M00793.
2) dTDP-glucose => dTDP-4-oxo-6-deoxy-D-glucose. Reaction R06513 (J415_12450), as in step 2 of module M00793.
3) dTDP-4-oxo-6-deoxy-D-glucose => dTDP-4-amino-4,6-dideoxy-D-galactose. dTDP-4-amino-4,6-dideoxy-D-galactose + 2-Oxoglutarate <=> dTDP-4-oxo-6-deoxy-D-glucose + L-Glutamate (R04438, EC 2.6.1.59). Catalysed by dTDP-4-amino-4,6-dideoxygalactose transaminase: J415_02170.
4) dTDP-4-amino-4,6-dideoxy-D-galactose => dTDP-4-acetamido-4,6-dideoxy-alpha-D-galactose. Acetyl-CoA + dTDP-4-amino-4,6-dideoxy-D-galactose <=> CoA + dTDP-4-acetamido-4,6-dideoxy-alpha-D-galactose (R10142, EC 2.3.1.210). Catalysed by dTDP-4-amino-4,6-dideoxy-D-galactose acyltransferase: J415_02175.

[UDP-Glc biosynthesis, Glc => UDP-Glc (module M00549, complete in this genome)]
1) alpha-D-Glucose => alpha-D-Glucose 6-phosphate. ATP + alpha-D-Glucose <=> ADP + alpha-D-Glucose 6-phosphate (R01786, EC 2.7.1.2). Catalysed by glucokinase: glk (J415_10895).
2) alpha-D-Glucose 6-phosphate => D-Glucose 1-phosphate. D-Glucose 1-phosphate <=> alpha-D-Glucose 6-phosphate (R00959, EC 5.4.2.2). Catalysed by phosphoglucomutase: J415_23105.
3) D-Glucose 1-phosphate => UDP-glucose. UTP + D-Glucose 1-phosphate <=> Diphosphate + UDP-glucose (R00289, EC 2.7.7.9). Catalysed by UTP--glucose-1-phosphate uridylyltransferase: J415_12360, J415_14605.

[UDP-Gal biosynthesis, Gal => UDP-Gal (module M00554, complete in this genome)]
1) alpha-D-Galactose => alpha-D-Galactose 1-phosphate. ATP + alpha-D-Galactose <=> ADP + alpha-D-Galactose 1-phosphate (R01092, EC 2.7.1.6). Catalysed by galactokinase: J415_22755.
2) alpha-D-Galactose 1-phosphate => UDP-alpha-D-galactose. UDP-glucose + alpha-D-Galactose 1-phosphate <=> D-Glucose 1-phosphate + UDP-alpha-D-galactose (R00955, EC 2.7.7.12). Catalysed by UDPglucose--hexose-1-phosphate uridylyltransferase: J415_22750.

[UDP-GlcA/GalA biosynthesis, UDP-Glc => UDP-GlcA => UDP-GalA (module M00999, complete in this genome)]
1) UDP-glucose => UDP-glucuronate. UDP-glucose + H2O + 2 NAD+ <=> UDP-glucuronate + 2 NADH + 2 H+ (R00286, EC 1.1.1.22). Catalysed by UDPglucose 6-dehydrogenase: J415_12470.
2) UDP-glucuronate <=> UDP-D-galacturonate (R01385, EC 5.1.3.6). Catalysed by UDP-glucuronate 4-epimerase: J415_12485.

[UDP-ManNAcA biosynthesis, UDP-GlcNAc => UDP-ManNAcA (module M01014, complete in this genome)]
1) UDP-N-acetyl-alpha-D-glucosamine <=> UDP-N-acetyl-D-mannosamine (R00420, EC 5.1.3.14). Catalysed by UDP-N-acetylglucosamine 2-epimerase (non-hydrolysing): J415_02185.
2) UDP-N-acetyl-D-mannosamine => UDP-N-acetyl-D-mannosaminouronate. UDP-N-acetyl-D-mannosamine + 2 NAD+ + H2O <=> UDP-N-acetyl-D-mannosaminouronate + 2 NADH + 2 H+ (R03317, EC 1.1.1.336). Catalysed by UDP-N-acetyl-D-mannosaminuronic acid dehydrogenase: wecC (J415_02180).

[UDP-Galf biosynthesis, UDP-Glc => UDP-Galf (module M01004, complete in this genome)]
1) UDP-glucose <=> UDP-alpha-D-galactose (R00291, EC 5.1.3.2). Catalysed by UDP-glucose 4-epimerase: J415_22745.
2) UDP-alpha-D-galactose <=> UDP-alpha-D-galactofuranose (R00505, EC 5.4.99.9). Catalysed by UDP-galactopyranose mutase: J415_12510.

[Und-P-alpha-L-Ara4N biosynthesis, UDP-Glc => UDP-L-Ara4FN => Und-P-alpha-L-Ara4N (module M00761, partly present)]
1) UDP-glucose => UDP-glucuronate. Reaction R00286 (J415_12470), as in step 1 of module M00999.
2) UDP-glucuronate => UDP-L-Ara4O. UDP-glucuronate + NAD+ <=> UDP-L-Ara4O + CO2 + NADH + H+ (R07658, EC 1.1.1.305). Catalysed by UDP-4-amino-4-deoxy-L-arabinose formyltransferase / UDP-glucuronic acid dehydrogenase (UDP-4-keto-hexauronic acid decarboxylating): J415_04690.
3) UDP-L-Ara4O => UDP-L-Ara4N. UDP-L-Ara4O + L-Glutamate <=> UDP-L-Ara4N + 2-Oxoglutarate (R07659, EC 2.6.1.87). Catalysed by UDP-4-amino-4-deoxy-L-arabinose-oxoglutarate aminotransferase: J415_04675.
4) UDP-L-Ara4N => UDP-L-Ara4FN. 10-Formyltetrahydrofolate + UDP-L-Ara4N <=> Tetrahydrofolate + UDP-L-Ara4FN (R07660, EC 2.1.2.13). Catalysed by UDP-4-amino-4-deoxy-L-arabinose formyltransferase / UDP-glucuronic acid dehydrogenase (UDP-4-keto-hexauronic acid decarboxylating): J415_04690.
5) UDP-L-Ara4FN => Undecaprenyl phosphate alpha-L-Ara4FN. Reaction R07661. No gene is listed for this step.
6) Undecaprenyl phosphate alpha-L-Ara4FN => Undecaprenyl phosphate alpha-L-Ara4N. Undecaprenyl phosphate alpha-L-Ara4FN + H2O <=> Undecaprenyl phosphate alpha-L-Ara4N + Formate (R07662, EC 3.5.1.-). Catalysed by undecaprenyl phosphate-alpha-L-ara4FN deformylase: J415_04695.

[GDP-DDmanHep biosynthesis, sedoheptulose-7P => GDP-DDmanHep (module M01028, partly present)]
1) Sedoheptulose 7-phosphate <=> D-glycero-alpha-D-manno-Heptose 7-phosphate (R09769, EC 5.3.1.28). Catalysed by D-sedoheptulose 7-phosphate isomerase: gmhA.
2) D-glycero-alpha-D-manno-Heptose 7-phosphate => D-glycero-alpha-D-manno-Heptose 1,7-bisphosphate. Reaction R09770. No gene is listed for this step.
3) D-glycero-alpha-D-manno-Heptose 1,7-bisphosphate => D-glycero-alpha-D-manno-Heptose 1-phosphate. D-glycero-alpha-D-manno-Heptose 1,7-bisphosphate + H2O <=> D-glycero-alpha-D-manno-Heptose 1-phosphate + Orthophosphate (R09771, EC 3.1.3.83). Catalysed by D-glycero-D-manno-heptose 1,7-bisphosphate phosphatase: J415_26100.
4) D-glycero-alpha-D-manno-Heptose 1-phosphate => GDP-D-glycero-alpha-D-manno-heptose. Reaction R09772. No gene is listed for this step.

[Further reactions]
D-Fructose 6-phosphate <=> D-Mannose 6-phosphate. D-Mannose 6-phosphate <=> D-Fructose 6-phosphate (R00772, EC 5.3.1.8). Catalysed by mannose-6-phosphate isomerase: J415_15685.
1,6-Anhydro-N-acetyl-beta-muramate => N-Acetylmuramic acid 6-phosphate. ATP + 1,6-Anhydro-N-acetyl-beta-muramate + H2O <=> ADP + N-Acetylmuramic acid 6-phosphate (R12755, EC 2.7.1.170). Catalysed by anhydro-N-acetylmuramic acid kinase: anmK (J415_15540).
D-Glucose 1-phosphate => ADP-glucose. ATP + D-Glucose 1-phosphate <=> Diphosphate + ADP-glucose (R00948, EC 2.7.7.27). Catalysed by glucose-1-phosphate adenylyltransferase: glgC (J415_05035).
alpha-D-Glucose 6-phosphate <=> D-Fructose 6-phosphate (R13199, EC 5.3.1.9). Catalysed by glucose-6-phosphate isomerase: pgi (J415_01575).
UDP-L-arabinose <=> UDP-L-arabinofuranose (R09009, EC 5.4.99.9). Catalysed by UDP-galactopyranose mutase: J415_12510.
D-Fructose => D-Fructose 6-phosphate. ATP + D-Fructose <=> ADP + D-Fructose 6-phosphate (R00760, EC 2.7.1.4). Catalysed by fructokinase: J415_03645, J415_08935, J415_10015, J415_16640, J415_24175.

[Modules complete in this genome]
CMP-KDO biosynthesis, ribulose-5P => CMP-KDO (M00063)
ADP-LDmanHep biosynthesis, sedoheptulose-7P => ADP-LDmanHep (M00064)
UDP-Glc biosynthesis, Glc => UDP-Glc (M00549)
UDP-Gal biosynthesis, Gal => UDP-Gal (M00554)
dTDP-L-Rha biosynthesis, Glc-1P => dTDP-L-Rha (M00793)
UDP-GlcNAc biosynthesis, prokaryotes, Fru-6P => UDP-GlcNAc (M00909)
UDP-MurNAc biosynthesis, Fru-6P => UDP-MurNAc (M00995)
UDP-GlcA/GalA biosynthesis, UDP-Glc => UDP-GlcA => UDP-GalA (M00999)
UDP-ManNAcA biosynthesis, UDP-GlcNAc => UDP-ManNAcA (M01014)
UDP-Galf biosynthesis, UDP-Glc => UDP-Galf (M01004)
dTDP-D-Fuc4NAc biosynthesis, Glc-1P => dTDP-D-Fuc4NAc (M01025)
